PHAs Metabolism in an organism or community that the file does not name
Subsystem of SRR9206145.asm1 (Gibbons-Lab/2021_microbiome_course_data), a genome-scale metabolic model of an organism or community that the file does not name. It holds 95 reactions and 3 genes.
The model file names no subsystems; reactions are grouped by the subsystem or pathway that their identifiers have in BiGG, VMH, KEGG or MetaCyc, so a group may be only a fragment of its pathway.

1. 3 Hydroxyacyl ACPCoA Transacylase (3HAACOAT80)
   (R)-3-Hydroxyoctanoyl-[acyl-carrier protein] + Coenzyme A ⇌ Acyl carrier protein + (R)-Hydroxyoctanoyl-CoA  (cytosol)
   MetaNetX MNXR94875

2. 3 hydroxyacyl Coa dehydratase   3R  3 hydroxyoctanoyl CoA (RECOAH3)
   (R)-Hydroxyoctanoyl-CoA ⇌ H2O + Trans-Oct-2-enoyl-CoA  (cytosol)
   Genes: k141_146_9

3. R hydroxy acyl CoA thioesterase  C80 (RHACOAE80)
   (R)-Hydroxyoctanoyl-CoA + H2O → 3 hydroxyoctanoic acid + Coenzyme A + H+  (cytosol)

4. R 3 Hydroxyacid Acyl CoA Synthetase  C80 (ACSPHAC80)
   3 hydroxyoctanoic acid + ATP + Coenzyme A → (R)-Hydroxyoctanoyl-CoA + AMP + Diphosphate  (cytosol)
   Genes: k141_217_23

5. 3R  3 Hydroxyacyl CoANADP oxidoreductase (RHACOAR80), EC 1.1.1.36
   3-Oxooctanoyl-CoA + H+ + Nicotinamide adenine dinucleotide phosphate - reduced ⇌ (R)-Hydroxyoctanoyl-CoA + Nicotinamide adenine dinucleotide phosphate  (cytosol)
   Genes: k141_60_36
   MetaNetX MNXR104024

6. R 3 Hydroxyacid Acyl CoA Synthetase  C40 (ACSPHAC40)
   ATP + (R)-3-Hydroxybutanoate + Coenzyme A → (R)-3-Hydroxybutyryl-CoA + AMP + Diphosphate  (cytosol)
   Genes: k141_217_23

7. 3R  3 Hydroxyacyl CoANADP oxidoreductase (RHACOAR100), EC 1.1.1.36
   3-Oxodecanoyl-CoA + H+ + Nicotinamide adenine dinucleotide phosphate - reduced ⇌ (R)-Hydroxydecanoyl-CoA + Nicotinamide adenine dinucleotide phosphate  (cytosol)
   Genes: k141_60_36
   MetaNetX MNXR104020

8. 3 hydroxyacyl Coa dehydratase   3R  3 hydroxydecanoyl CoA (RECOAH4)
   (R)-Hydroxydecanoyl-CoA ⇌ Trans-Dec-2-enoyl-CoA + H2O  (cytosol)
   Genes: k141_146_9

9. R hydroxy acyl CoA thioesterase  C100 (RHACOAE100)
   (R)-Hydroxydecanoyl-CoA + H2O → 3 hydroxydecanoic acid + Coenzyme A + H+  (cytosol)

10. R 3 Hydroxyacid Acyl CoA Synthetase  C100 (ACSPHAC100)
   3 hydroxydecanoic acid + ATP + Coenzyme A → (R)-Hydroxydecanoyl-CoA + AMP + Diphosphate  (cytosol)
   Genes: k141_217_23

11. 3R  3 Hydroxyacyl CoANADP oxidoreductase (RHACOAR101)
   3 oxo 4Z decenoyl CoA + H+ + Nicotinamide adenine dinucleotide phosphate - reduced ⇌ 3 Hydroxy 4Z decenoyl CoA + Nicotinamide adenine dinucleotide phosphate  (cytosol)
   Genes: k141_60_36

12. 3 hydroxyacyl Coa dehydratase   R  3 hydroxy  4Z  decenyl CoA (RECOAH26)
   3 Hydroxy 4Z decenoyl CoA ⇌ 2 trans 4 cis decadienoyl CoA + H2O  (cytosol)
   Genes: k141_146_9

13. R hydroxy phenyl acyl CoA thioesterase  C101 (RHACOAEP101)
   3 Hydroxy 4Z decenoyl CoA + H2O → 3 Hydroxy 4Z decenic acid + Coenzyme A + H+  (cytosol)

14. R 3 Hydroxyacid Acyl CoA Synthetase  C101 (ACSPHAC101)
   3 Hydroxy 4Z decenic acid + ATP + Coenzyme A → 3 Hydroxy 4Z decenoyl CoA + AMP + Diphosphate  (cytosol)
   Genes: k141_217_23

15. R  Hydroxyacyl CoANADP oxidoreductase (RHACOAR120)
   3-Oxododecanoyl-CoA + H+ + Nicotinamide adenine dinucleotide phosphate - reduced ⇌ (R)-3-Hydroxydodecanoyl-CoA + Nicotinamide adenine dinucleotide phosphate  (cytosol)
   Genes: k141_60_36
   Rhea 45848, 45849; MetaNetX MNXR104021

16. 3 hydroxyacyl Coa dehydratase   3R  3 hydroxydodecanoyl CoA (RECOAH5)
   (R)-3-Hydroxydodecanoyl-CoA ⇌ Trans-Dodec-2-enoyl-CoA + H2O  (cytosol)
   Genes: k141_146_9

17. R hydroxy acyl CoA thioesterase  C120 (RHACOAE120)
   (R)-3-Hydroxydodecanoyl-CoA + H2O → 3 Hydroxydodecanoic acid + Coenzyme A + H+  (cytosol)

18. R 3 Hydroxyacid Acyl CoA Synthetase  C120 (ACSPHAC120)
   3 Hydroxydodecanoic acid + ATP + Coenzyme A → (R)-3-Hydroxydodecanoyl-CoA + AMP + Diphosphate  (cytosol)
   Genes: k141_217_23

19. R  Hydroxyacyl CoANADP oxidoreductase (RHACOAR121d5)
   3 oxo 5Z dodedecenyl CoA + H+ + Nicotinamide adenine dinucleotide phosphate - reduced ⇌ (R)-Hydroxydodecanoyl-5-en-CoA + Nicotinamide adenine dinucleotide phosphate  (cytosol)
   Genes: k141_60_36

20. 3 hydroxyacyl Coa dehydratase   3R  3 hydroxy  5Z  dodedecenyl CoA (RECOAH22)
   (R)-Hydroxydodecanoyl-5-en-CoA ⇌ Trans cis dodedeca 2 5 dienoyl CoA + H2O  (cytosol)
   Genes: k141_146_9

21. R hydroxy acyl CoA thioesterase  C121 (RHACOAE121)
   (R)-Hydroxydodecanoyl-5-en-CoA + H2O → 3 Hydroxydodecanoic 5 en acid + Coenzyme A + H+  (cytosol)

22. R 3 Hydroxyacid Acyl CoA Synthetase  C121 (ACSPHAC121)
   3 Hydroxydodecanoic 5 en acid + ATP + Coenzyme A → (R)-Hydroxydodecanoyl-5-en-CoA + AMP + Diphosphate  (cytosol)
   Genes: k141_217_23

23. R  Hydroxyacyl CoANADP oxidoreductase (RHACOAR121d6)
   3 oxo 6Z dodedecenyl CoA + H+ + Nicotinamide adenine dinucleotide phosphate - reduced ⇌ 3 hydroxy 6Z dodedecenyl CoA + Nicotinamide adenine dinucleotide phosphate  (cytosol)
   Genes: k141_60_36

24. 3 hydroxyacyl Coa dehydratase   R  3 hydroxy  6Z  dodedecenyl CoA (RECOAH25)
   3 hydroxy 6Z dodedecenyl CoA ⇌ Trans cis dodedec 2 6 dienoyl CoA + H2O  (cytosol)
   Genes: k141_146_9

25. R hydroxy acyl CoA thioesterase  C121d6 (RHACOAE121d6)
   3 hydroxy 6Z dodedecenyl CoA + H2O → 3 Hydroxydodecanoic 6 en acid + Coenzyme A + H+  (cytosol)

26. R 3 Hydroxyacid Acyl CoA Synthetase  C121d6 (ACSPHAC121d6)
   3 Hydroxydodecanoic 6 en acid + ATP + Coenzyme A → 3 hydroxy 6Z dodedecenyl CoA + AMP + Diphosphate  (cytosol)
   Genes: k141_217_23

27. 3R  3 Hydroxyacyl CoANADP oxidoreductase (RHACOAR140), EC 1.1.1.36
   3-Oxotetradecanoyl-CoA + H+ + Nicotinamide adenine dinucleotide phosphate - reduced ⇌ (R)-3-hydroxytetradecanoyl-coa + Nicotinamide adenine dinucleotide phosphate  (cytosol)
   Genes: k141_60_36
   MetaNetX MNXR104022

28. 3 hydroxyacyl Coa dehydratase   3R  3 hydroxytetradecanoyl CoA (RECOAH6)
   (R)-3-hydroxytetradecanoyl-coa ⇌ H2O + Trans-Tetradec-2-enoyl-CoA  (cytosol)
   Genes: k141_146_9

29. R hydroxy acyl CoA thioesterase  C140 (RHACOAE140)
   (R)-3-hydroxytetradecanoyl-coa + H2O → 3 Hydroxytetradecanoic acid + Coenzyme A + H+  (cytosol)

30. R 3 Hydroxyacid Acyl CoA Synthetase  C140 (ACSPHAC140)
   3 Hydroxytetradecanoic acid + ATP + Coenzyme A → (R)-3-hydroxytetradecanoyl-coa + AMP + Diphosphate  (cytosol)
   Genes: k141_217_23

31. R  Hydroxyacyl CoANADP oxidoreductase (RHACOAR141d5)
   3 oxo 5Z tetradecenyl CoA + H+ + Nicotinamide adenine dinucleotide phosphate - reduced ⇌ 3 hydroxy 5Z tetradecenyl CoA + Nicotinamide adenine dinucleotide phosphate  (cytosol)
   Genes: k141_60_36

32. 3 hydroxyacyl Coa dehydratase   3R  3 hydroxy  5Z  tetradecenyl CoA (RECOAH23)
   3 hydroxy 5Z tetradecenyl CoA ⇌ H2O + Trans cis tetradeca 2 5 dienoyl CoA  (cytosol)
   Genes: k141_146_9

33. R hydroxy acyl CoA thioesterase  C141 (RHACOAE141d5)
   3 hydroxy 5Z tetradecenyl CoA + H2O → 3 hydroxy 5Z tetradecenic acid + Coenzyme A + H+  (cytosol)

34. R 3 Hydroxyacid Acyl CoA Synthetase  C141 (ACSPHAC141d5)
   3 hydroxy 5Z tetradecenic acid + ATP + Coenzyme A → 3 hydroxy 5Z tetradecenyl CoA + AMP + Diphosphate  (cytosol)
   Genes: k141_217_23

35. R  Hydroxyacyl CoANADP oxidoreductase (RHACOAR141d7)
   3 oxo 7Z tetradecenyl CoA + H+ + Nicotinamide adenine dinucleotide phosphate - reduced ⇌ (R)-3-hydroxy-cis-myristol-7-eoyl-CoA + Nicotinamide adenine dinucleotide phosphate  (cytosol)
   Genes: k141_60_36

36. 3 hydroxyacyl Coa dehydratase   3R  3 hydroxy  7Z  tetradecenyl CoA (RECOAH21)
   (R)-3-hydroxy-cis-myristol-7-eoyl-CoA ⇌ H2O + Trans cis tetradeca 2 7 dienoyl CoA  (cytosol)
   Genes: k141_146_9

37. R hydroxy acyl CoA thioesterase  C141 (RHACOAE141)
   (R)-3-hydroxy-cis-myristol-7-eoyl-CoA + H2O → 3 hydroxy cis myristol 7 en + Coenzyme A + H+  (cytosol)

38. R 3 Hydroxyacid Acyl CoA Synthetase  C141 (ACSPHAC141)
   3 hydroxy cis myristol 7 en + ATP + Coenzyme A → (R)-3-hydroxy-cis-myristol-7-eoyl-CoA + AMP + Diphosphate  (cytosol)
   Genes: k141_217_23

39. R  Hydroxyacyl CoANADP oxidoreductase (RHACOAR142)
   3 oxo 5Z 8Z tetradec dienyl CoA + H+ + Nicotinamide adenine dinucleotide phosphate - reduced ⇌ 3 hydroxy 5Z 8Z tetradecedienyl CoA + Nicotinamide adenine dinucleotide phosphate  (cytosol)
   Genes: k141_60_36

40. 3 hydroxyacyl Coa dehydratase   3R  3 hydroxy 5Z 8Z  tetradecedienyl CoA (RECOAH24)
   3 hydroxy 5Z 8Z tetradecedienyl CoA ⇌ H2O + Trans cis cis tetradec 2 5 8 trienoyl CoA  (cytosol)
   Genes: k141_146_9

41. R hydroxy acyl CoA thioesterase  C142 (RHACOAE142)
   3 hydroxy 5Z 8Z tetradecedienyl CoA + H2O → 3 hydroxy 5Z 8Z tetradecedienic acid + Coenzyme A + H+  (cytosol)

42. R 3 Hydroxyacid Acyl CoA Synthetase  C142 (ACSPHAC142)
   3 hydroxy 5Z 8Z tetradecedienic acid + ATP + Coenzyme A → 3 hydroxy 5Z 8Z tetradecedienyl CoA + AMP + Diphosphate  (cytosol)
   Genes: k141_217_23

43. 3R  3 Hydroxyacyl CoANADP oxidoreductase (RHACOAR60), EC 1.1.1.36
   3-Oxohexanoyl-CoA + H+ + Nicotinamide adenine dinucleotide phosphate - reduced ⇌ (R)-Hydroxyhexanoyl-CoA + Nicotinamide adenine dinucleotide phosphate  (cytosol)
   Genes: k141_60_36
   MetaNetX MNXR104023

44. 3 hydroxyacyl Coa dehydratase   3R  3 hydroxyhexanoyl CoA (RECOAH2)
   (R)-Hydroxyhexanoyl-CoA ⇌ H2O + Trans-Hex-2-enoyl-CoA  (cytosol)
   Genes: k141_146_9

45. R hydroxy acyl CoA thioesterase  C60 (RHACOAE60)
   (R)-Hydroxyhexanoyl-CoA + H2O → 3 hydroxyhexanoic acid + Coenzyme A + H+  (cytosol)

46. R 3 Hydroxyacid Acyl CoA Synthetase  C60 (ACSPHAC60)
   3 hydroxyhexanoic acid + ATP + Coenzyme A → (R)-Hydroxyhexanoyl-CoA + AMP + Diphosphate  (cytosol)
   Genes: k141_217_23

47. 3R  3 Hydroxyacyl CoANADP oxidoreductase (RHACOAR70)
   3 oxoheptanoyl CoA + H+ + Nicotinamide adenine dinucleotide phosphate - reduced ⇌ 3 Hydroxyheptanoyl CoA + Nicotinamide adenine dinucleotide phosphate  (cytosol)
   Genes: k141_60_36

48. 3 hydroxyacyl Coa dehydratase   3R  3 hydroxyheptanoyl CoA (RECOAH9)
   3 Hydroxyheptanoyl CoA ⇌ H2O + Hep 2 enoyl CoA  (cytosol)
   Genes: k141_146_9

49. R hydroxy acyl CoA thioesterase  C70 (RHACOAE70)
   3 Hydroxyheptanoyl CoA + H2O → 3 hydroxyheptanoic acid + Coenzyme A + H+  (cytosol)

50. R 3 Hydroxyacid Acyl CoA Synthetase  C70 (ACSPHAC70)
   3 hydroxyheptanoic acid + ATP + Coenzyme A → 3 Hydroxyheptanoyl CoA + AMP + Diphosphate  (cytosol)
   Genes: k141_217_23

51. 3R  3 Hydroxyacyl CoANADP oxidoreductase (RHACOAR90)
   3 Oxononanoyl CoA + H+ + Nicotinamide adenine dinucleotide phosphate - reduced ⇌ 3 Hydroxynonanoyl CoA + Nicotinamide adenine dinucleotide phosphate  (cytosol)
   Genes: k141_60_36

52. 3 hydroxyacyl Coa dehydratase   3R  3 hydroxynonanoyl CoA (RECOAH10)
   3 Hydroxynonanoyl CoA ⇌ H2O + Nona 2 enoyl CoA  (cytosol)
   Genes: k141_146_9

53. R hydroxy acyl CoA thioesterase  C90 (RHACOAE90)
   3 Hydroxynonanoyl CoA + H2O → 3 hydroxynonanoic acid + Coenzyme A + H+  (cytosol)

54. R 3 Hydroxyacid Acyl CoA Synthetase  C90 (ACSPHAC90)
   3 hydroxynonanoic acid + ATP + Coenzyme A → 3 Hydroxynonanoyl CoA + AMP + Diphosphate  (cytosol)
   Genes: k141_217_23

55. R  Hydroxyacyl CoANADP oxidoreductase (RHACOARP100)
   3 Oxophenyldecanoyl CoA + H+ + Nicotinamide adenine dinucleotide phosphate - reduced ⇌ 3 Hydroxyphenyldecanoyl CoA + Nicotinamide adenine dinucleotide phosphate  (cytosol)
   Genes: k141_60_36

56. 3 hydroxyacyl Coa dehydratase   3R  3 hydroxyphenyldecanoyl CoA (RECOAH11)
   3 Hydroxyphenyldecanoyl CoA ⇌ H2O + Phenyl deca 2 enoyl CoA  (cytosol)
   Genes: k141_146_9

57. R hydroxy phenyl acyl CoA thioesterase  Phenyl C100 (RHACOAEP100)
   3 Hydroxyphenyldecanoyl CoA + H2O → 3 Hydroxy 10 phenyldecanoic acid + Coenzyme A + H+  (cytosol)

58. R 3 Hydroxyacid Acyl CoA Synthetase  Phenyl C100 (ACSPHACP100)
   3 Hydroxy 10 phenyldecanoic acid + ATP + Coenzyme A → 3 Hydroxyphenyldecanoyl CoA + AMP + Diphosphate  (cytosol)
   Genes: k141_217_23

59. R  Hydroxyacyl CoANADP oxidoreductase (RHACOARP40)
   3 Oxophenylbutanoyl CoA + H+ + Nicotinamide adenine dinucleotide phosphate - reduced ⇌ 3 Hydroxyphenylbutanoyl CoA + Nicotinamide adenine dinucleotide phosphate  (cytosol)
   Genes: k141_60_36

60. 3 hydroxyacyl Coa dehydratase   3R  3 hydroxyphenylbutanoyl CoA (RECOAH17)
   3 Hydroxyphenylbutanoyl CoA ⇌ H2O + 4 Phenyl but 2 enoyl CoA  (cytosol)
   Genes: k141_146_9

61. R hydroxy phenyl acyl CoA thioesterase  Phenyl C40 (RHACOAEP40)
   3 Hydroxyphenylbutanoyl CoA + H2O → 3 Hydroxyphenylbutanoic acid + Coenzyme A + H+  (cytosol)

62. R 3 Hydroxyacid Acyl CoA Synthetase  Phenyl C40 (ACSPHACP40)
   3 Hydroxyphenylbutanoic acid + ATP + Coenzyme A → 3 Hydroxyphenylbutanoyl CoA + AMP + Diphosphate  (cytosol)
   Genes: k141_217_23

63. R  Hydroxyacyl CoANADP oxidoreductase (RHACOARP50)
   3 Oxophenylpentanoyl CoA + H+ + Nicotinamide adenine dinucleotide phosphate - reduced ⇌ 3 Hydroxyphenylpentanoyl CoA + Nicotinamide adenine dinucleotide phosphate  (cytosol)
   Genes: k141_60_36

64. 3 hydroxyacyl Coa dehydratase   3R  3 hydroxyphenylpentanoyl CoA (RECOAH16)
   3 Hydroxyphenylpentanoyl CoA ⇌ H2O + Phenyl pent 2 enoyl CoA  (cytosol)
   Genes: k141_146_9

65. R hydroxy phenyl acyl CoA thioesterase  Phenyl C50 (RHACOAEP50)
   3 Hydroxyphenylpentanoyl CoA + H2O → 3 Hydroxy 5 phenylpentanoic acic + Coenzyme A + H+  (cytosol)

66. R 3 Hydroxyacid Acyl CoA Synthetase  Phenyl C50 (ACSPHACP50)
   3 Hydroxy 5 phenylpentanoic acic + ATP + Coenzyme A → 3 Hydroxyphenylpentanoyl CoA + AMP + Diphosphate  (cytosol)
   Genes: k141_217_23

67. R  Hydroxyacyl CoANADP oxidoreductase (RHACOARP60)
   3 Oxophenylhexanoyl CoA + H+ + Nicotinamide adenine dinucleotide phosphate - reduced ⇌ 3 Hydroxyphenylhexanoyl CoA + Nicotinamide adenine dinucleotide phosphate  (cytosol)
   Genes: k141_60_36

68. 3 hydroxyacyl Coa dehydratase   3R  3 hydroxyphenylhexanoyl CoA (RECOAH15)
   3 Hydroxyphenylhexanoyl CoA ⇌ H2O + Phenyl hexa 2 enoyl CoA  (cytosol)
   Genes: k141_146_9

69. R hydroxy phenyl acyl CoA thioesterase  Phenyl C60 (RHACOAEP60)
   3 Hydroxyphenylhexanoyl CoA + H2O → 3 Hydroxy 6 phenylhexanoic acid + Coenzyme A + H+  (cytosol)

70. R 3 Hydroxyacid Acyl CoA Synthetase  Phenyl C60 (ACSPHACP60)
   3 Hydroxy 6 phenylhexanoic acid + ATP + Coenzyme A → 3 Hydroxyphenylhexanoyl CoA + AMP + Diphosphate  (cytosol)
   Genes: k141_217_23

71. R  Hydroxyacyl CoANADP oxidoreductase (RHACOARP70)
   3 Oxophenylheptanoyl CoA + H+ + Nicotinamide adenine dinucleotide phosphate - reduced ⇌ 3 Hydroxyphenylheptanoyl CoA + Nicotinamide adenine dinucleotide phosphate  (cytosol)
   Genes: k141_60_36

72. 3 hydroxyacyl Coa dehydratase   3R  3 hydroxyphenylheptanoyl CoA (RECOAH14)
   3 Hydroxyphenylheptanoyl CoA ⇌ H2O + Phenyl hepta 2 enoyl CoA  (cytosol)
   Genes: k141_146_9

73. R hydroxy phenyl acyl CoA thioesterase  Phenyl C70 (RHACOAEP70)
   3 Hydroxyphenylheptanoyl CoA + H2O → 3 Hydroxy 7 phenylheptanoic acid + Coenzyme A + H+  (cytosol)

74. R 3 Hydroxyacid Acyl CoA Synthetase  Phenyl C70 (ACSPHACP70)
   3 Hydroxy 7 phenylheptanoic acid + ATP + Coenzyme A → 3 Hydroxyphenylheptanoyl CoA + AMP + Diphosphate  (cytosol)
   Genes: k141_217_23

75. R  Hydroxyacyl CoANADP oxidoreductase (RHACOARP80)
   3 Oxophenyloctanoyl CoA + H+ + Nicotinamide adenine dinucleotide phosphate - reduced ⇌ 3 Hydroxyphenyloctanoyl CoA + Nicotinamide adenine dinucleotide phosphate  (cytosol)
   Genes: k141_60_36

76. 3 hydroxyacyl Coa dehydratase   3R  3 hydroxyphenyloctanoyl CoA (RECOAH13)
   3 Hydroxyphenyloctanoyl CoA ⇌ H2O + Phenyl octa 2 enoyl CoA  (cytosol)
   Genes: k141_146_9

77. R hydroxy phenyl acyl CoA thioesterase  Phenyl C80 (RHACOAEP80)
   3 Hydroxyphenyloctanoyl CoA + H2O → 3 Hydroxy 8 phenyloctanoic acid + Coenzyme A + H+  (cytosol)

78. R 3 Hydroxyacid Acyl CoA Synthetase  Phenyl C80 (ACSPHACP80)
   3 Hydroxy 8 phenyloctanoic acid + ATP + Coenzyme A → 3 Hydroxyphenyloctanoyl CoA + AMP + Diphosphate  (cytosol)
   Genes: k141_217_23

79. R  Hydroxyacyl CoANADP oxidoreductase (RHACOARP90)
   3 Oxophenylnonanoyl CoA + H+ + Nicotinamide adenine dinucleotide phosphate - reduced ⇌ 3 Hydroxyphenylnonanoyl CoA + Nicotinamide adenine dinucleotide phosphate  (cytosol)
   Genes: k141_60_36

80. 3 hydroxyacyl Coa dehydratase   3R  3 hydroxyphenylnonanoyl CoA (RECOAH12)
   3 Hydroxyphenylnonanoyl CoA ⇌ H2O + Phenyl nona 2 enoyl CoA  (cytosol)
   Genes: k141_146_9

81. R hydroxy phenyl acyl CoA thioesterase  Phenyl C90 (RHACOAEP90)
   3 Hydroxyphenylnonanoyl CoA + H2O → 3 Hydroxy 9 phenylnonanoic acid + Coenzyme A + H+  (cytosol)

82. R 3 Hydroxyacid Acyl CoA Synthetase  Phenyl C90 (ACSPHACP90)
   3 Hydroxy 9 phenylnonanoic acid + ATP + Coenzyme A → 3 Hydroxyphenylnonanoyl CoA + AMP + Diphosphate  (cytosol)
   Genes: k141_217_23

83. R  Hydroxyacyl CoANADP oxidoreductase (RHACOART60)
   3 Oxo 6 acetylthiohexanoyl CoA + H+ + Nicotinamide adenine dinucleotide phosphate - reduced ⇌ 3 Hydroxy 6 acetylthiohexanoyl CoA + Nicotinamide adenine dinucleotide phosphate  (cytosol)
   Genes: k141_60_36

84. 3 hydroxyacyl Coa dehydratase   3R  3 hydroxy 6 acetylthiohexanoyl CoA (RECOAH19)
   3 Hydroxy 6 acetylthiohexanoyl CoA ⇌ 6 acetylthiohex 2 enoyl CoA + H2O  (cytosol)
   Genes: k141_146_9

85. R hydroxy acetylthio acyl CoA thioesterase  Acetylthio C60 (RHACOAET60)
   3 Hydroxy 6 acetylthiohexanoyl CoA + H2O → 3 Hydroxy 6acetylthiohexanoic acid + Coenzyme A + H+  (cytosol)

86. R 3 Hydroxyacid Acyl CoA Synthetase  Acetylthio C60 (ACSPHACT60)
   3 Hydroxy 6acetylthiohexanoic acid + ATP + Coenzyme A → 3 Hydroxy 6 acetylthiohexanoyl CoA + AMP + Diphosphate  (cytosol)
   Genes: k141_217_23

87. R 3 Hydroxyacid Acyl CoA Synthetase  C160 (ACSPHAC160)
   3 Hydroxyhexadecanoic acid + ATP + Coenzyme A → 3 Hydroxyhexadecanoyl CoA + AMP + Diphosphate  (cytosol)
   Genes: k141_217_23

88. 3 hydroxyacyl Coa dehydratase   3R  3 hydroxyhexadecanoyl CoA (RECOAH7)
   3 Hydroxyhexadecanoyl CoA ⇌ H2O + Trans-Hexadec-2-enoyl-CoA  (cytosol)
   Genes: k141_146_9

89. R hydroxy acyl CoA thioesterase  C160 (RHACOAE160)
   3 Hydroxyhexadecanoyl CoA + H2O → 3 Hydroxyhexadecanoic acid + Coenzyme A + H+  (cytosol)

90. R 3 Hydroxyacid Acyl CoA Synthetase  C50 (ACSPHAC50)
   3 Hydroxypentanoic acid + ATP + Coenzyme A → 3 Hydroxpypentoyl CoA + AMP + Diphosphate  (cytosol)
   Genes: k141_217_23

91. 3 hydroxyacyl Coa dehydratase   3R  3 hydroxypentanoyl CoA (RECOAH8)
   3 Hydroxpypentoyl CoA ⇌ H2O + Pent-2-enoyl-CoA  (cytosol)
   Genes: k141_146_9

92. R hydroxy acyl CoA thioesterase  C50 (RHACOAE50)
   3 Hydroxpypentoyl CoA + H2O → 3 Hydroxypentanoic acid + Coenzyme A + H+  (cytosol)

93. R 3 Hydroxyacid Acyl CoA Synthetase  Acetylthio C40 (ACSPHACT40)
   3 Hydroxy 4 acetylthiobutanoic acid + ATP + Coenzyme A → 3 Hydroxy 4 acetylthiobutanyl CoA + AMP + Diphosphate  (cytosol)
   Genes: k141_217_23

94. 3 hydroxyacyl Coa dehydratase   3R  3 hydroxy 4 acetylthiobutanoyl CoA (RECOAH20)
   3 Hydroxy 4 acetylthiobutanyl CoA ⇌ 4 acetylthiobut 2 enoyl CoA + H2O  (cytosol)
   Genes: k141_146_9

95. R hydroxy acetylthio acyl CoA thioesterase  Acetylthio C40 (RHACOAET40)
   3 Hydroxy 4 acetylthiobutanyl CoA + H2O → 3 Hydroxy 4 acetylthiobutanoic acid + Coenzyme A + H+  (cytosol)